999420.3 (emmamglass/ProbioticsAndWomensHealth): Riboflavin metabolism
Organism: Parabacteroides merdae CL03T12C32
10 reactions and 12 genes.
The model file names no subsystems; reactions are grouped by the subsystem or pathway that their identifiers have in BiGG, VMH, KEGG or MetaCyc, so a group may be only a fragment of its pathway.
The model names genes by KEGG entries, such as erm:EYR00_04730. These are probably homologs, not this organism's own genes.

reaction | equation | compartment | EC | gene rule | PMID
5-amino-6-(5-phosphoribitylamino)uracil phosphatase | 5-Amino-6--5-phosphoribitylaminouracil + H2O -> 4--1-D-Ribitylamino-5-aminouracil + Phosphate | cytosol | 3.1.3.-, 3.1.3.104 | erm:EYR00_04730 or cil:EG358_13695 or bvu:BVU_3160 or bsu:BSU11140 | -
5-amino-6-(D-ribitylamino)uracil butanedionetransferase | 4--1-D-Ribitylamino-5-aminouracil + 3-4-dihydroxy-2-butanone4-phosphate -> 6-7-Dimethyl-8--1-D-ribityllumazine + 2 H2O + Phosphate + H+ | cytosol | 2.5.1.78 | pdi:BDI_0200 | -
6,7-Dimethyl-8-(1-D-ribityl)lumazine:6,7-dimethyl-8-(1-D-ribityl) | H+ + 2 6-7-Dimethyl-8--1-D-ribityllumazine -> Riboflavin + 4--1-D-Ribitylamino-5-aminouracil | cytosol | 2.5.1.9 | parc:CI960_05265 | -
ATP:riboflavin 5'-phosphotransferase | ATP + Riboflavin <-> ADP + FMN | cytosol | 2.7.1.26 | pdi:BDI_3100 or sbr:SY1_23010 | -
Fmn Hydrolase | H2O + FMN -> Riboflavin + Phosphate + H+ | cytosol | 3.1.3.-, 3.1.3.102, 3.1.3.2 | erm:EYR00_04730 or cil:EG358_13695 or pmes:FX988_02577 or fae:FAES_3712 | -
ATP:FMN adenylyltransferase | ATP + FMN -> FAD + PPi | cytosol | 2.7.7.2 | pdi:BDI_3100 or sbr:SY1_23010 | -
5-Amino-6-(5-Phosphoribitylamino)Uracil:Nadp+ 1'-Oxidoreductase | NADP + 5-Amino-6--5-phosphoribitylaminouracil <-> NADPH + H+ + 5-Amino-6--5-phosphoribosylaminouracil | cytosol | 1.1.1.193 | parc:CI960_01630 | -
3,4-Dihydroxy-2-butanone 4-phosphate synthase | D-Ribulose5-phosphate -> 3-4-dihydroxy-2-butanone4-phosphate + Formate + H+ | cytosol | 4.1.99.12 | pdi:BDI_3492 | -
GTP 7,8-8,9-dihydrolase (diphosphate-forming) | 3 H2O + GTP -> PPi + Formate + 3 H+ + 2,5-Diamino-6-(5'-phosphoribosylamino)-4-pyrimidineone | cytosol | 3.5.4.25 | pdi:BDI_3492 | -
2,5-Diamino-6-hydroxy-4-(5-phosphoribosylamino)-pyrimidine 2-aminohydrolase | 2,5-Diamino-6-(5'-phosphoribosylamino)-4-pyrimidineone + H2O + H+ -> 5-Amino-6--5-phosphoribosylaminouracil + NH3 | cytosol | 3.5.4.26 | parc:CI960_01630 | -